Pseudomonas_E_qingdaonensis_S29_bc29__testmultiplegenomes.RAST.fbamodel (TheMEMOLab/SalmonMicrobialGenomeAtlas_SMGA): Tryptophan metabolism
Organism: an organism or community that the file does not name
6 reactions and 8 genes.
The model file names no subsystems; reactions are grouped by the subsystem or pathway that their identifiers have in BiGG, VMH, KEGG or MetaCyc, so a group may be only a fragment of its pathway.

- CO2 + 5-Hydroxykynurenamine ⇌ H+ + 5-Hydroxykynurenine in the cytosol_0. 5-Hydroxykynurenamine decarboxy-lyase (EC 4.1.1.28), encoded by Pseudomonas_E_qingdaonensis_S29_bc29__testmultiplegenomes.RAST.CDS.2359 or Pseudomonas_E_qingdaonensis_S29_bc29__testmultiplegenomes.RAST.CDS.2360.
- O2 + L-Tryptophan → H2O + CO2 + Indole-3-acetamide in the cytosol_0. L-Tryptophan:oxygen 2-oxidoreductase(decarboxylating) (EC 1.13.12.3), encoded by Pseudomonas_E_qingdaonensis_S29_bc29__testmultiplegenomes.RAST.CDS.112 or Pseudomonas_E_qingdaonensis_S29_bc29__testmultiplegenomes.RAST.CDS.111.
- H2O + Indole-3-acetamide → NH3 + Indoleacetate in the cytosol_0. Indole-3-acetamide amidohydrolase (EC 3.5.1.4), encoded by Pseudomonas_E_qingdaonensis_S29_bc29__testmultiplegenomes.RAST.CDS.114 or Pseudomonas_E_qingdaonensis_S29_bc29__testmultiplegenomes.RAST.CDS.113 or Pseudomonas_E_qingdaonensis_S29_bc29__testmultiplegenomes.RAST.CDS.5419 or Pseudomonas_E_qingdaonensis_S29_bc29__testmultiplegenomes.RAST.CDS.3601.
- L-Tryptophan + H+ → CO2 + Tryptamine in the cytosol_0. L-Tryptophan decarboxy-lyase (EC 4.1.1.105, 4.1.1.28), encoded by Pseudomonas_E_qingdaonensis_S29_bc29__testmultiplegenomes.RAST.CDS.2360 or Pseudomonas_E_qingdaonensis_S29_bc29__testmultiplegenomes.RAST.CDS.2359.
- 2-Amino-3-carboxymuconate semialdehyde → H2O + Quinolinate in the cytosol_0. rxn02989, encoded by unknown gene.
- H+ + 5-Hydroxy-L-tryptophan → CO2 + Serotonin in the cytosol_0. 5-Hydroxy-L-tryptophan decarboxy-lyase (EC 4.1.1.28), encoded by Pseudomonas_E_qingdaonensis_S29_bc29__testmultiplegenomes.RAST.CDS.2359 or Pseudomonas_E_qingdaonensis_S29_bc29__testmultiplegenomes.RAST.CDS.2360.